Quorum sensing - Brucella ceti TE10759-12
KEGG pathway bcet02024
Organism: Brucella ceti TE10759-12 (Prokaryotes > Bacteria > Alphaproteobacteria > Brucella)
Genes are placed on KEGG's reference pathway by orthology. The organism may not use every step.
Only part of this genome's gene assignments is listed here.
Class: Cellular Processes > Cellular community - prokaryotes

Quorum sensing (QS) is a regulatory system that allows bacteria to share information about cell density and adjust gene expression accordingly. All QS bacteria produce and release chemical signal molecules called autoinducers (AIs) that increase in concentration as a function of cell density. The most commonly studied AIs belong to one of the following three categories: acylated homoserine lactones, also referred to as AI-1, used by Gram-negative bacteria; peptide signals, used by Gram-positive bacteria; and AI-2, used by both Gram-negative and Gram-positive bacteria. QS can be divided into at least 4 steps: production of AIs by the bacterial cell; release of AIs, either actively or passively, into the surrounding environment; recognition of AIs by specific receptors; and leading to changes in gene regulation once they exceed a threshold concentration. The processes controlled by QS include virulence, competence, conjugation, antibiotic production, motility, sporulation, and biofilm formation.

Genes
- gadB (V910_200881): glutamate decarboxylase beta [K01580; EC 4.1.1.15]
- V910_100978: 3-deoxy-7-phosphoheptulonate synthase [K01626; EC 2.5.1.54]
- V910_101654: Long-chain-fatty-acid--CoA ligase [K01897; EC 6.2.1.3]
- V910_200611: branched-chain amino acid transport system ATP-binding protein [K01996]
- V910_200335: inner-membrane translocator [K01998]
- V910_100703: Leu/Ile/Val-binding protein family protein [K01999]
- livJ (V910_101950): Leu/Ile/Val-binding protein precursor [K01999]
- V910_200340: Leu/Ile/Val-binding family protein [K01999]
- V910_200615: amino acid ABC transporter periplasmic amino-acid binding protein [K01999]
- V910_200202: peptide import ATP-binding protein [K02031]
- V910_200201: peptide ABC transporter ATP-binding protein [K02032]
- V910_200203: binding-protein-dependent transport system inner membrane protein [K02034]
- V910_100114: preprotein translocase subunit SecA [K03070; EC 7.4.2.8]
- secE (V910_100746): preprotein translocase subunit SecE [K03073]
- V910_100218: signal recognition particle protein [K03106; EC 3.6.5.4]
- V910_100626: phenazine biosynthesis protein PhzF family protein [K06998; EC 5.3.3.17]
- V910_200172: Ferric-uptake regulator [K09823]
- V910_101209: riboflavin biosynthesis protein RibD [K11752; EC 3.5.4.26, 1.1.1.193]
- V910_200717: binding-protein dependent transport system inner membrane protein [K15582]
